Cardiolipin Biosynthesis CL(18:2(9Z,12Z)/22:6(4Z,7Z,10Z,13Z,16Z,19Z)/20:3(11Z,14Z,17Z)/18:1(9Z)) (SMP0342855)

Organism: Mus musculus
Category: Metabolite Pathway / Metabolic

Summary:
Cardiolipin (CL) is an important component of the inner mitochondrial membrane where it constitutes about 20% of the total lipid composition. It is essential for the optimal function of numerous enzymes that are involved in mitochondrial energy metabolism (Wikipedia). Cardiolipin biosynthesis occurs mainly in the mitochondria, but there also exists an alternative synthesis route for CDP-diacylglycerol that takes place in the endoplasmic reticulum. This second route may supplement this pathway. All membrane-localized enzymes are coloured dark green in the image. First, dihydroxyacetone phosphate (or glycerone phosphate) from glycolysis is used by the cytosolic enzyme glycerol-3-phosphate dehydrogenase [NAD(+)] to synthesize sn-glycerol 3-phosphate. Second, the mitochondrial outer membrane enzyme glycerol-3-phosphate acyltransferase esterifies an acyl-group to the sn-1 position of sn-glycerol 3-phosphate to form 1-acyl-sn-glycerol 3-phosphate (lysophosphatidic acid or LPA). Third, the enzyme 1-acyl-sn-glycerol-3-phosphate acyltransferase converts LPA into phosphatidic acid (PA or 1,2-diacyl-sn-glycerol 3-phosphate) by esterifying an acyl-group to the sn-2 position of the glycerol backbone. PA is then transferred to the inner mitochondrial membrane to continue cardiolipin synthesis. Fourth, magnesium-dependent phosphatidate cytidylyltransferase catalyzes the conversion of PA into CDP-diacylglycerol. Fifth, CDP-diacylglycerol--glycerol-3-phosphate 3-phosphatidyltransferase synthesizes phosphatidylglycerophosphate (PGP). Sixth, phosphatidylglycerophosphatase and protein-tyrosine phosphatase dephosphorylates PGP to form phosphatidylglycerol (PG). Last, cardiolipin synthase catalyzes the synthesis of cardiolipin by transferring a phosphatidyl group from a second CDP-diacylglycerol to PG. It requires a divalent metal cation cofactor.

Proteins:
Glycerol-3-phosphate dehydrogenase [NAD(+)], cytoplasmic (Gpd1, P13707); Glycerol-3-phosphate dehydrogenase [NAD(+)], cytoplasmic (Gpd1, Q5DTS5); 1-Acyl-sn-glycerol-3-phosphate acyltransferase epsilon (Agpat5, Q9D1E8); 1-acyl-sn-glycerol-3-phosphate acyltransferase epsilon (Agpat5, Q8CGN6); Phosphatidate cytidylyltransferase 2 (Cds2, Q99L43); Phosphatidate cytidylyltransferase 2 (Cds2, Q6NSU1); CDP-diacylglycerol--glycerol-3-phosphate 3-phosphatidyltransferase, mitochondrial (Pgs1, Q8BHF7); CDP-diacylglycerol--glycerol-3-phosphate 3-phosphatidyltransferase, mitochondrial (Pgs1, Q8R4R7); Phosphatidylglycerophosphatase and protein-tyrosine phosphatase 1 (Ptpmt1, Q66GT5); Phosphatidylglycerophosphatase and protein-tyrosine phosphatase 1 (Ptpmt1, Q9D622); Glycerol-3-phosphate acyltransferase; Cardiolipin synthase

Genes in the diagram:
Gpam, Crls1

Metabolites:
CDP-DG(18:2(9Z,12Z)/22:6(4Z,7Z,10Z,13Z,16Z,19Z)); Coenzyme A; Cytidine monophosphate; Cytidine triphosphate; Dihydroxyacetone phosphate; Docosahexaenoyl-CoA; Glycerol 3-phosphate; Hydrogen Ion; Linoleoyl-CoA; LysoPA(18:2(9Z,12Z)/0:0); NAD; NADH; PA(18:2(9Z,12Z)/22:6(4Z,7Z,10Z,13Z,16Z,19Z)); PG(16:0/16:0); PGP(18:2(9Z,12Z)/22:6(4Z,7Z,10Z,13Z,16Z,19Z)); Phosphate; Pyrophosphate; Water

Reactions among these elements:
1. Dihydroxyacetone phosphate + NADH => Glycerol 3-phosphate + NAD; catalysed by Glycerol-3-phosphate dehydrogenase [NAD(+)], cytoplasmic (Gpd1)
2. Linoleoyl-CoA + Glycerol 3-phosphate => Coenzyme A + LysoPA(18:2(9Z,12Z)/0:0); catalysed by Glycerol-3-phosphate acyltransferase (Gpam), glycerol-3-phosphate acyltransferase
3. LysoPA(18:2(9Z,12Z)/0:0) + Docosahexaenoyl-CoA => PA(18:2(9Z,12Z)/22:6(4Z,7Z,10Z,13Z,16Z,19Z)) + Coenzyme A; catalysed by 1-Acyl-sn-glycerol-3-phosphate acyltransferase epsilon (Agpat5)
4. Cytidine triphosphate + PA(18:2(9Z,12Z)/22:6(4Z,7Z,10Z,13Z,16Z,19Z)) => Pyrophosphate + CDP-DG(18:2(9Z,12Z)/22:6(4Z,7Z,10Z,13Z,16Z,19Z)); catalysed by Phosphatidate cytidylyltransferase 2 (Cds2)
5. CDP-DG(18:2(9Z,12Z)/22:6(4Z,7Z,10Z,13Z,16Z,19Z)) + Glycerol 3-phosphate => PGP(18:2(9Z,12Z)/22:6(4Z,7Z,10Z,13Z,16Z,19Z)) + Cytidine monophosphate; catalysed by CDP-diacylglycerol--glycerol-3-phosphate 3-phosphatidyltransferase, mitochondrial (Pgs1)

References:
PMID 3027100, PMID 3755721, PMID 3015943, PMID 1721057, PMID 16682971, PMID 16141072